One subsystem of Path2Models BMID000000141688, a genome-scale metabolic model of Mus musculus: 26 reactions and 83 genes.
The model assigns no subsystems; reactions are grouped by the KEGG pathway of their KEGG reaction, so a group may be only a fragment of its pathway. Arrows are two-way because the pipeline did not curate directions.

1. 10-Formyltetrahydrofolate:L-methionyl-tRNA N-formyltransferase, EC 2.1.2.9
   (6S)-5,6,7,8-tetrahydrofolate + N-formylmethionyl-tRNA(fMet) ⇌ 10-formyltetrahydrofolate(2-) + Met-tRNA(Met)  (intracellular)
   Genes: Mtfmt
   KEGG R03940

2. L-Methionine:tRNAMet ligase (AMP-forming), EC 6.1.1.10
   H(+) + diphosphate(3-) + AMP + Met-tRNA(Met) ⇌ ATP + L-methionine zwitterion + tRNA(Met)  (intracellular)
   Genes: Mars2 or Mars1 or MetaCyc_MGI_1345633_MONOMER or MetaCyc_MGI_2444136_MONOMER
   KEGG R03659

3. L-Cysteine:tRNA(Cys) ligase (AMP-forming), EC 6.1.1.16
   H(+) + ATP + L-cysteine zwitterion + tRNA(Cys) ⇌ diphosphate(3-) + AMP + L-cysteinyl-tRNA(Cys)  (intracellular)
   Genes: Cars1 or Cars2 or MetaCyc_MGI_1919191_MONOMER or MetaCyc_MGI_1351477_MONOMER
   KEGG R03650

4. L-glutamate:tRNA(Glu) ligase (AMP-forming), EC 6.1.1.17, 6.1.1.24
   ATP + L-glutamate + tRNA(Glu) ⇌ diphosphate(3-) + AMP + L-glutamyl-tRNA(Glu)  (intracellular)
   Genes: Eprs1 or Ears2 or MetaCyc_MGI_1914667_MONOMER or MetaCyc_MGI_97838_MONOMER
   KEGG R05578

5. Glu-tRNA(Gln):L-glutamine amido-ligase(ADP-forming), EC 6.3.5.7
   H2O + ATP + L-glutamine zwitterion + L-glutamyl-tRNA(Glu) ⇌ 2 H(+) + ADP + L-glutamate + Gln-tRNA(Gln) + phosphate  (intracellular)
   Genes: MetaCyc_MGI_1923776_MONOMER
   KEGG R03905

6. L-Glutamine:tRNA(Gln) ligase (AMP-forming), EC 6.1.1.18
   H(+) + diphosphate(3-) + AMP + Gln-tRNA(Gln) ⇌ ATP + L-glutamine zwitterion + tRNA(Gln)  (intracellular)
   Genes: Qars1 or MetaCyc_MGI_1923813_MONOMER or MetaCyc_MGI_1915851_MONOMER
   KEGG R03652

7. L-Glutamate:tRNA(Gln) ligase (AMP-forming), EC 6.1.1.24
   H(+) + ATP + tRNA(Gln) + L-glutamate ⇌ diphosphate(3-) + AMP + L-glutamyl-tRNA(Glu)  (intracellular)
   KEGG R03651

8. L-Isoleucine:tRNA(Ile) ligase (AMP-forming), EC 6.1.1.5
   H(+) + diphosphate(3-) + AMP + L-isoleucyl-tRNA(Ile) ⇌ L-isoleucine zwitterion + ATP + tRNA(Ile)  (intracellular)
   Genes: Iars1 or Iars2 or MetaCyc_MGI_2145219_MONOMER or MetaCyc_MGI_1919586_MONOMER
   KEGG R03656

9. L-Asparagine:tRNA(Asn) ligase (AMP-forming), EC 6.1.1.22
   H(+) + diphosphate(3-) + AMP + Asn-tRNA(Asn) ⇌ L-asparagine zwitterion + ATP + tRNA(Asn)  (intracellular)
   Genes: Nars2 or Nars1 or MetaCyc_MGI_1917473_MONOMER or MetaCyc_MGI_2142075_MONOMER
   KEGG R03648

10. L-Histidine:tRNA(His) ligase (AMP-forming), EC 6.1.1.21
   H(+) + diphosphate(3-) + AMP + L-histidyl-tRNA(His) ⇌ L-histidine zwitterion + ATP + tRNA(His)  (intracellular)
   Genes: Hars1 or Hars2 or MetaCyc_MGI_108087_MONOMER or MetaCyc_MGI_1918041_MONOMER
   KEGG R03655

11. L-Phenylalanine:tRNA(Ala) ligase (AMP-forming), EC 6.1.1.20
   H(+) + diphosphate(3-) + AMP + L-phenylalanyl-tRNA(Phe) ⇌ ATP + tRNA(Phe) + L-phenylalanine  (intracellular)
   Genes: Farsb or Farsa or Fars2 or MetaCyc_MGI_1917205_MONOMER or MetaCyc_MGI_1346035_MONOMER or MetaCyc_MGI_1913840_MONOMER
   KEGG R03660

12. L-Arginine:tRNA(Arg) ligase (AMP-forming), EC 6.1.1.19
   2 H(+) + diphosphate(3-) + AMP + Arg-tRNA(Arg) ⇌ ATP + L-argininium(1+) + tRNA(Arg)  (intracellular)
   Genes: Rars1 or Rars2 or MetaCyc_MGI_1914297_MONOMER or MetaCyc_MGI_1923596_MONOMER
   KEGG R03646

13. glycine:tRNA(Gly) ligase (AMP-forming), EC 6.1.1.14
   H(+) + diphosphate(3-) + AMP + glycyl-tRNA(Gly) ⇌ glycine + ATP + tRNA(Gly)  (intracellular)
   Genes: Gars1 or MetaCyc_MGI_2449057_MONOMER
   KEGG R03654

14. L-Aspartate:tRNA(Asp) ligase (AMP-forming), EC 6.1.1.12, 6.1.1.23
   ATP + L-aspartate(1-) + tRNA(Asp) ⇌ diphosphate(3-) + AMP + L-aspartyl-tRNA(Asn)  (intracellular)
   Genes: Dars1 or Dars2 or MetaCyc_MGI_2442544_MONOMER or MetaCyc_MGI_2442510_MONOMER
   KEGG R05577

15. L-Serine:tRNA(Ser) ligase (AMP-forming), EC 6.1.1.11
   H(+) + diphosphate(3-) + AMP + L-seryl-tRNA(Ser) ⇌ ATP + L-serine + tRNA(Ser)  (intracellular)
   Genes: Sars1 or Sars2 or MetaCyc_MGI_1919234_MONOMER or MetaCyc_MGI_102809_MONOMER
   KEGG R03662

16. L-serine:tRNASec ligase (AMP-forming), EC 6.1.1.11
   H(+) + ATP + L-serine + tRNA(Sec) ⇌ diphosphate(3-) + AMP + L-seryl-tRNA(Sec)  (intracellular)
   Genes: Sars1 or Sars2 or MetaCyc_MGI_1919234_MONOMER or MetaCyc_MGI_102809_MONOMER
   KEGG R08218

17. L-Valine:tRNAVal ligase (AMP-forming), EC 6.1.1.9
   H(+) + diphosphate(3-) + AMP + L-valyl-tRNA(Val) ⇌ L-valine zwitterion + ATP + tRNA(Val)  (intracellular)
   Genes: Vars1 or Vars2 or MetaCyc_MGI_90675_MONOMER or MetaCyc_MGI_1916165_MONOMER
   KEGG R03665

18. L-Alanine:tRNA(Ala) ligase (AMP-forming), EC 6.1.1.7
   H(+) + diphosphate(3-) + AMP + Ala-tRNA(Ala) ⇌ ATP + L-alanine zwitterion + tRNA(Ala)  (intracellular)
   Genes: Aars2 or Aars1 or MetaCyc_MGI_1916934_MONOMER or MetaCyc_MGI_2681839_MONOMER or MetaCyc_MGI_2384560_MONOMER
   KEGG R03038

19. L-Lysine:tRNALys ligase (AMP-forming), EC 6.1.1.6
   H(+) + ATP + L-lysinium(1+) + MNXM95609 ⇌ diphosphate(3-) + AMP + L-lysyl-tRNA(Lys)  (intracellular)
   Genes: 631033 or Kars1 or MetaCyc_MGI_1934754_MONOMER
   KEGG R03658

20. L-Leucine:tRNA(Leu) ligase (AMP-forming), EC 6.1.1.4
   H(+) + diphosphate(3-) + AMP + Leu-tRNA(Leu) ⇌ L-leucine zwitterion + ATP + tRNA(Leu)  (intracellular)
   Genes: Lars2 or Lars1 or MetaCyc_MGI_1913808_MONOMER or MetaCyc_MGI_2142973_MONOMER
   KEGG R03657

21. L-Threonine:tRNA(Thr) ligase (AMP-forming), EC 6.1.1.3
   H(+) + diphosphate(3-) + AMP + L-threonyl-tRNA(Thr) ⇌ L-threonine zwitterion + ATP + tRNA(Thr)  (intracellular)
   Genes: Tars1 or Tars3 or Tars2 or MetaCyc_MGI_2444486_MONOMER or MetaCyc_MGI_106314_MONOMER or MetaCyc_MGI_1919057_MONOMER
   KEGG R03663

22. L-Tryptophan -tRNA(Trp) ligase (AMP-forming), EC 6.1.1.2
   H(+) + diphosphate(3-) + AMP + L-tryptophyl-tRNA(Trp) ⇌ ATP + tRNA(Trp) + L-tryptophan zwitterion  (intracellular)
   Genes: Wars1 or Wars2 or MetaCyc_MGI_104630_MONOMER or MetaCyc_MGI_1917810_MONOMER
   KEGG R03664

23. L-Tyrosine:tRNA(Tyr) ligase (AMP-forming), EC 6.1.1.1
   H(+) + diphosphate(3-) + AMP + L-tyrosyl-tRNA(Tyr) ⇌ ATP + L-tyrosine zwitterion + tRNA(Tyr)  (intracellular)
   Genes: Yars1 or Yars2 or MetaCyc_MGI_1917370_MONOMER or MetaCyc_MGI_2147627_MONOMER
   KEGG R02918

24. L-proline:tRNA(Pro) ligase (AMP-forming), EC 6.1.1.15
   H(+) + diphosphate(3-) + AMP + L-prolyl-tRNA(Pro) ⇌ L-proline + ATP + tRNA(Pro)  (intracellular)
   Genes: Eprs1 or Pars2 or MetaCyc_MGI_2386296_MONOMER or MetaCyc_MGI_97838_MONOMER
   KEGG R03661

25. L-seryl-tRNA(Sec) kinase, EC 2.7.1.164
   ATP + L-seryl-tRNA(Sec) ⇌ O-Phosphoseryl-tRNA(Sec) + ADP  (intracellular)
   Genes: Pstk
   KEGG R08223

26. selenophosphate:O-phospho-L-seryl-tRNA(Sec) selenium transferase, EC 2.9.1.2
   selenophosphate + H2O + O-Phosphoseryl-tRNA(Sec) ⇌ 2 phosphate + L-selenocysteinyl-tRNA(Sec)  (intracellular)
   Genes: Sepsecs
   KEGG R08224

Genes: Pstk, Sepsecs, Mtfmt, Eprs1, Ears2, MetaCyc_MGI_1914667_MONOMER, MetaCyc_MGI_97838_MONOMER, Iars1, Iars2, MetaCyc_MGI_2145219_MONOMER, MetaCyc_MGI_1919586_MONOMER, Nars2, Nars1, MetaCyc_MGI_1917473_MONOMER, MetaCyc_MGI_2142075_MONOMER, Hars1, Hars2, MetaCyc_MGI_108087_MONOMER, MetaCyc_MGI_1918041_MONOMER, Farsb, Farsa, Fars2, MetaCyc_MGI_1917205_MONOMER, MetaCyc_MGI_1346035_MONOMER, MetaCyc_MGI_1913840_MONOMER, Rars1, Rars2, MetaCyc_MGI_1914297_MONOMER, MetaCyc_MGI_1923596_MONOMER, Qars1, MetaCyc_MGI_1923813_MONOMER, MetaCyc_MGI_1915851_MONOMER, Cars1, Cars2, MetaCyc_MGI_1919191_MONOMER, MetaCyc_MGI_1351477_MONOMER, Gars1, MetaCyc_MGI_2449057_MONOMER, Dars1, Dars2, MetaCyc_MGI_2442544_MONOMER, MetaCyc_MGI_2442510_MONOMER, Sars1, Sars2, MetaCyc_MGI_1919234_MONOMER, MetaCyc_MGI_102809_MONOMER, Mars2, Mars1, MetaCyc_MGI_1345633_MONOMER, MetaCyc_MGI_2444136_MONOMER, Vars1, Vars2, MetaCyc_MGI_90675_MONOMER, MetaCyc_MGI_1916165_MONOMER, Aars2, Aars1, MetaCyc_MGI_1916934_MONOMER, MetaCyc_MGI_2681839_MONOMER, MetaCyc_MGI_2384560_MONOMER, 631033, Kars1, MetaCyc_MGI_1934754_MONOMER, Lars2, Lars1, MetaCyc_MGI_1913808_MONOMER, MetaCyc_MGI_2142973_MONOMER, Tars1, Tars3, Tars2, MetaCyc_MGI_2444486_MONOMER, MetaCyc_MGI_106314_MONOMER, MetaCyc_MGI_1919057_MONOMER, Wars1, Wars2, MetaCyc_MGI_104630_MONOMER, MetaCyc_MGI_1917810_MONOMER, Yars1, Yars2, MetaCyc_MGI_1917370_MONOMER, MetaCyc_MGI_2147627_MONOMER, Pars2, MetaCyc_MGI_2386296_MONOMER, MetaCyc_MGI_1923776_MONOMER

Subsystem: Aminoacyl-tRNA biosynthesis